One subsystem of SRR9220802.asm1 (Gibbons-Lab/2021_microbiome_course_data), a genome-scale metabolic model of an organism or community that the file does not name: 4 reactions and 1 gene.
The model file names no subsystems; reactions are grouped by the subsystem or pathway that their identifiers have in BiGG, VMH, KEGG or MetaCyc, so a group may be only a fragment of its pathway.

reaction | equation | compartment | EC | gene rule | PMID
Hydroxymethylglutaryl CoA reductase | CoA + R Mevalonate + 2 NADP+ <-> 2 H+ + Hydroxymethylglutaryl CoA + 2 NADPH | cytosol | 1.1.1.34 | - | -
Mevalonate kinase  atp | ATP + R Mevalonate -> R 5 Phosphomevalonate + ADP + H+ | cytosol | 2.7.1.36 | k141_4_34 | -
Phosphomevalonate kinase | R 5 Phosphomevalonate + ATP -> R 5 Diphosphomevalonate + ADP | cytosol | 2.7.4.2 | - | -
Diphosphomevalonate decarboxylase | R 5 Diphosphomevalonate + ATP -> ADP + CO2 + Isopentenyl diphosphate + Phosphate | cytosol | 4.1.1.33 | - | -

Subsystem: Sterol Biosynthesis